One subsystem of 392021.5 (emmamglass/PATHGENN), a genome-scale metabolic model of Rickettsia rickettsii str. 'Sheila Smith': 3 reactions and 4 genes.
The model file names no subsystems; reactions are grouped by the subsystem or pathway that their identifiers have in BiGG, VMH, KEGG or MetaCyc, so a group may be only a fragment of its pathway.
Identifiers like vei:Veis_0353 are KEGG genes, often of other species, which seem to stand in for this genome's matching genes.

reaction | equation | compartment | EC | gene rule | PMID
Acylamide aminohydrolase | Benzamide + H2O => Benzoate + NH3 | cytosol | 3.5.1.4 | vei:Veis_0353 or lagg:B0E33_10030 | -
4-Hydroxybenzoate Carboxy-Lyase (Phenol-Forming) | 4-Hydroxybenzoate + H+ => Phenol + CO2 | cytosol | 4.1.1.61 | rri:A1G_04515 | -
vanillin:NAD oxidoreductase | H2O + NAD + Vanillin <=> Vanillate + NADH + 2 H+ | cytosol | 1.2.1.67 | pstg:E8M01_18255 | -

Subsystem: Aminobenzoate degradation